adenosylcobalamin salvage from cobinamide II in Pseudomonas putida KT2440
Subsystem of RA11 (SystemsBioinformatics/pub-data), a genome-scale metabolic model of Pseudomonas putida KT2440. It holds 4 reactions and 4 genes.

1. cobinamide adenosyltransferase (BTUR2-RXN), EC 2.5.1.17
   ATP + cobinamide => adenosylcobinamide + PPPi  (system)
   Genes: PP_1672

2. adenosylcobinamide-phosphate synthase (RXN-6261), EC 6.3.1.10
   ATP + adenosylcobyrate + (R)-1-amino-2-propanol O-2-phosphate => adenosyl-cobinamide phosphate + ADP + H+ + phosphate  (system)
   Genes: PP_1675

3. cobinamide phosphate guanylyltransferase;GTP:adenosylcobinamide-phosphate guanylyltransferase (COBINPGUANYLYLTRANS-RXN), EC 2.7.7.62
   adenosyl-cobinamide phosphate + GTP + H+ => adenosylcobinamide-GDP + diphosphate  (system)
   Genes: PP_1678

4. nicotinate D-ribonucleotide:5,6-dimethylbenzimidazole phospho-D-ribosyltransferase;nicotinate-nucleotide--dimethylbenzimidazole phosphoribosyltransferase (DMBPPRIBOSYLTRANS-RXN), EC 2.4.2.21
   5,6-dimethylbenzimidazole + beta-nicotinate D-ribonucleotide => alpha-ribazole 5'-phosphate + nicotinate + H+  (system)
   Genes: PP_1679